One subsystem of Lactobacillus rhamnosus GG (Tjmoutinho/Lactobacillus), a genome-scale metabolic model of Lacticaseibacillus rhamnosus GG: 19 reactions and 28 genes.
The model file names no subsystems; reactions are grouped by the subsystem or pathway that their identifiers have in BiGG, VMH, KEGG or MetaCyc, so a group may be only a fragment of its pathway.

1. beta-D-Glucose:NAD+ 1-oxoreductase, EC 1.1.1.118, 1.1.1.47
   NAD + beta-D-Glucose ⇌ NADH + H+ + Gluconolactone  (cytosol)
   Genes: 568703_._9_._peg_._2079 or 568703_._9_._peg_._2079

2. beta-D-Glucose:NADP+ 1-oxoreductase, EC 1.1.1.119, 1.1.1.47
   NADP + beta-D-Glucose ⇌ NADPH + H+ + Gluconolactone  (cytosol)
   Genes: 568703_._9_._peg_._2079 or 568703_._9_._peg_._2079

3. ATP:D-ribose 5-phosphotransferase, EC 2.7.1.15
   ATP + D-Ribose ⇌ ADP + H+ + ribose-5-phosphate  (cytosol)
   Genes: 568703_._9_._peg_._361

4. ATP:D-ribose-5-phosphate diphosphotransferase, EC 2.7.6.1
   ATP + ribose-5-phosphate ⇌ AMP + H+ + PRPP  (cytosol)
   Genes: 568703_._9_._peg_._2427 or 568703_._9_._peg_._2757

5. Sedoheptulose-7-phosphate:D-glyceraldehyde-3-phosphate glycolaldehyde transferase, EC 2.2.1.1
   Glyceraldehyde3-phosphate + Sedoheptulose7-phosphate ⇌ ribose-5-phosphate + D-Xylulose5-phosphate  (cytosol)
   Genes: 568703_._9_._peg_._389 or 568703_._9_._peg_._388

6. D-Ribose 1,5-phosphomutase, EC 5.4.2.2, 5.4.2.7
   Ribose 1-phosphate ⇌ ribose-5-phosphate  (cytosol)
   Genes: 568703_._9_._peg_._307 or 568703_._9_._peg_._882

7. D-Ribulose-5-phosphate 3-epimerase, EC 5.1.3.1
   D-Ribulose5-phosphate ⇌ D-Xylulose5-phosphate  (cytosol)
   Genes: (568703_._9_._peg_._1570 or 568703_._9_._peg_._382) or (568703_._9_._peg_._102 or 568703_._9_._peg_._1890 or 568703_._9_._peg_._1931)

8. D-Xylulose 5-phosphate D-glyceraldehyde-3-phosphate-lyase (adding phosphate; acetyl-phosphate-forming), EC 4.1.2.22, 4.1.2.9
   Phosphate + D-Xylulose5-phosphate → H2O + Glyceraldehyde3-phosphate + Acetylphosphate  (cytosol)
   Genes: 568703_._9_._peg_._194

9. 2-dehydro-3-deoxy-D-gluconate-6-phosphate D-glyceraldehyde-3-phosphate-lyase, EC 4.1.2.-, 4.1.2.14
   2-Keto-3-deoxy-6-phosphogluconate ⇌ Pyruvate + Glyceraldehyde3-phosphate  (cytosol)
   Genes: (568703_._9_._peg_._49 or 568703_._9_._peg_._57) and 568703_._9_._peg_._49

10. sedoheptulose-7-phosphate:D-glyceraldehyde-3-phosphate glyceronetransferase, EC 2.2.1.2
   Glyceraldehyde3-phosphate + Sedoheptulose7-phosphate ⇌ D-fructose-6-phosphate + D-Erythrose4-phosphate  (cytosol)
   Genes: 568703_._9_._peg_._2576 or 568703_._9_._peg_._381 or 568703_._9_._peg_._400

11. 2-deoxy-D-ribose-5-phosphate acetaldehyde-lyase (D-glyceraldehyde-3-phosphate-forming), EC 4.1.2.4
   deoxyribose-5-phosphate ⇌ Acetaldehyde + Glyceraldehyde3-phosphate  (cytosol)
   Genes: 568703_._9_._peg_._306

12. ATP:2-dehydro-3-deoxy-D-gluconate 6-phosphotransferase, EC 2.7.1.178, 2.7.1.45
   ATP + 2-keto-3-deoxygluconate ⇌ ADP + H+ + 2-Keto-3-deoxy-6-phosphogluconate  (cytosol)
   Genes: 568703_._9_._peg_._357 or 568703_._9_._peg_._649

13. ATP:(R)-glycerate 2-phosphotransferase, EC 2.7.1.-, 2.7.1.165, 2.7.1.31
   ATP + Glycerate ⇌ ADP + H+ + 2-Phospho-D-glycerate  (cytosol)
   Genes: 568703_._9_._peg_._567

14. 2-Deoxy-D-ribose 1-phosphate 1,5-phosphomutase, EC 5.4.2.7
   deoxyribose-1-phosphate ⇌ deoxyribose-5-phosphate  (cytosol)
   Genes: 568703_._9_._peg_._307

15. Deoxyribokinase, EC 2.7.1.15
   ADP + H+ + deoxyribose-5-phosphate ⇌ ATP + Thyminose  (cytosol)
   Genes: 568703_._9_._peg_._361

16. ATP:D-Gluconate 6-phosphotransferase, EC 2.7.1.12
   ATP + GLCN ⇌ ADP + H+ + 6-Phospho-D-gluconate  (cytosol)
   Genes: 568703_._9_._peg_._269 or 568703_._9_._peg_._269

17. 6-Phospho-D-gluconate:NADP+ 2-oxidoreductase (decarboxylating), EC 1.1.1.351, 1.1.1.44
   NADP + 6-Phospho-D-gluconate → NADPH + CO2 + D-Ribulose5-phosphate  (cytosol)
   Genes: 568703_._9_._peg_._1630 or 568703_._9_._peg_._267

18. beta-D-Glucose-6-phosphate:NADP+ 1-oxoreductase, EC 1.1.1.49
   NADP + beta-D-Glucose 6-phosphate ⇌ NADPH + H+ + 6-phospho-D-glucono-1-5-lactone  (cytosol)
   Genes: 568703_._9_._peg_._722

19. 6-Phospho-D-glucono-1,5-lactone lactonohydrolase, EC 3.1.1.31
   H2O + 6-phospho-D-glucono-1-5-lactone → H+ + 6-Phospho-D-gluconate  (cytosol)
   Genes: 568703_._9_._peg_._811

Genes: 568703_._9_._peg_._2079, 568703_._9_._peg_._49, 568703_._9_._peg_._57, 568703_._9_._peg_._361, 568703_._9_._peg_._357, 568703_._9_._peg_._649, 568703_._9_._peg_._1570, 568703_._9_._peg_._382, 568703_._9_._peg_._102, 568703_._9_._peg_._1890, 568703_._9_._peg_._1931, 568703_._9_._peg_._567, 568703_._9_._peg_._811, 568703_._9_._peg_._2576, 568703_._9_._peg_._381, 568703_._9_._peg_._400, 568703_._9_._peg_._307, 568703_._9_._peg_._306, 568703_._9_._peg_._2427, 568703_._9_._peg_._2757, 568703_._9_._peg_._1630, 568703_._9_._peg_._267, 568703_._9_._peg_._194, 568703_._9_._peg_._389, 568703_._9_._peg_._388, 568703_._9_._peg_._269, 568703_._9_._peg_._722, 568703_._9_._peg_._882

Subsystem: Pentose phosphate pathway